Pseudomonas aeruginosa UCBPP-PA14 MUC5AC (ccomee/python-file): Ubiquinone biosynthesis
Organism: Pseudomonas aeruginosa UCBPP-PA14
9 reactions and 9 genes.

1. chorismate pyruvate-lyase (4-hydroxybenzoate-forming) (rxn00966), EC 4.1.3.40
   Chorismate → Pyruvate + 4-Hydroxybenzoate  (cytosol)
   Genes: ubiC
   Note: *JAB 04/09/14 - changed rxn direction syntax, trying to fix ubiquinone production in glc min media

2. 4-hydroxybenzoate polyprenyltransferase (rxn05034), EC 2.5.1.39
   4-Hydroxybenzoate + Solanesyl diphosphate → PPi + Nonaprenyl-4-hydroxybenzoate + H+  (cytosol)
   Genes: ubiA
   Note: *PY 06/11/14 Changed rightarrow to rightarrow *JAB 041514 - adding ub9 synthesis (main Paeru ub)

3. nonaprenyl-4-hydroxybenzoate decarboxylase (rxn13044), EC 4.1.1.-
   H+ + Nonaprenyl-4-hydroxybenzoate → CO2 + 2-nonaprenylphenol  (cytosol)
   Genes: PA14_11860 or ubiD
   Note: *JAB 041514 - adding ub9 synthesis (main Paeru ub), PA4019 - nonaprenyl, PA5237 - octaprenyl

4. 2-Nonaprenylphenol hydroxylase (rxn13107), EC 1.14.13.-
   O2 + 2 H+ + 2-nonaprenylphenol → H2O + 2-nonaprenyl-6-hydroxyphenol  (cytosol)
   Genes: ubiB or ubiB
   Note: *JAB 041514 - adding ub9 synthesis (main Paeru ub)

5. 2-polyprenyl-6-hydroxyphenol methylase (rxn12892), EC 2.1.1.222
   S-Adenosyl-L-methionine + 2-nonaprenyl-6-hydroxyphenol → S-Adenosyl-homocysteine + 2-nonaprenyl-6-methoxyphenol  (cytosol)
   Genes: ubiG
   Note: *JAB 041514 - adding ub9 synthesis (main Paeru ub)

6. 2-nonaprenyl-6-methoxyphenol hydroxylase (rxn13108), EC 1.14.3.-
   0.5 O2 + 2-nonaprenyl-6-methoxyphenol → 2-nonaprenyl-6-methoxy-1,4-benzoquinol  (cytosol)
   Genes: ubiH
   Note: *JAB 041514 - adding ub9 synthesis (main Paeru ub)

7. 2-methoxy-6-polyprenyl-1,4-benzoquinol methylase (rxn12879), EC 2.1.1.201
   S-Adenosyl-L-methionine + 2-nonaprenyl-6-methoxy-1,4-benzoquinol → S-Adenosyl-homocysteine + 2-nonaprenyl-3-methyl-6-methoxy-1,4-benzoquinol + H+  (cytosol)
   Genes: ubiE
   Note: *JAB 041514 - adding ub9 synthesis (main Paeru ub)

8. 5-demethoxyubiquinol hydroxylyase (rxn12880), EC 1.14.-.-
   O2 + 2-nonaprenyl-3-methyl-6-methoxy-1,4-benzoquinol → 3-Demethylubiquinol-9  (cytosol)
   Genes: PA14_08400
   Note: *JAB 041514 - adding ub9 synthesis (main Paeru ub)

9. 3-demethylubiquinone-9 3-methyltransferase (rxn05003), EC 2.1.1.64
   3-Demethylubiquinol-9 + S-Adenosyl-L-methionine → Ubiquinol-9 + S-Adenosyl-homocysteine  (cytosol)
   Genes: ubiG
   Note: *JAB 041514 - adding ub9 synthesis (main Paeru ub)